A KEGG organism pathway
Organism: Pengzhenrongella phosphoraccumulans (Prokaryotes > Bacteria > Actinomycetota > Pengzhenrongella) (part 6 of 6)
The steps and any description are KEGG's general ones. This genome's genes are matched to them by orthology.

## Further reactions
Glycerone <=> Glycerone phosphate. Phosphoenolpyruvate + Glycerone <=> Pyruvate + Glycerone phosphate (R01012, EC 2.7.1.121). Catalysed by phosphoenolpyruvate---glycerone phosphotransferase subunit DhaK: dhaK (VTA80_13550), dhaK (VTA80_17115); phosphoenolpyruvate---glycerone phosphotransferase subunit DhaL: dhaL (VTA80_13545), dhaL (VTA80_17120); phosphoenolpyruvate---glycerone phosphotransferase subunit DhaM: dhaM (VTA80_17125).
Agmatine <=> N-Carbamoylputrescine. Agmatine + H2O <=> N-Carbamoylputrescine + Ammonia (R01416, EC 3.5.3.12). Catalysed by agmatine deiminase: aguA (VTA80_10865).
4-Aminobutyraldehyde <=> 4-Aminobutanoate. 4-Aminobutyraldehyde + NADP+ + H2O <=> 4-Aminobutanoate + NADPH + H+ (R01986, EC 1.2.1.3). Catalysed by aldehyde dehydrogenase (NAD+): VTA80_03035, VTA80_20160.
4-Aminobutyraldehyde <=> 4-Aminobutanoate. 4-Aminobutyraldehyde + NAD+ + H2O <=> 4-Aminobutanoate + NADH + H+ (R02549, EC 1.2.1.3). Catalysed by aldehyde dehydrogenase (NAD+): VTA80_03035, VTA80_20160.
3,4-Dihydroxymandelaldehyde <=> 3,4-Dihydroxyphenylethyleneglycol. 3,4-Dihydroxyphenylethyleneglycol + NAD+ <=> 3,4-Dihydroxymandelaldehyde + NADH + H+ (R04880, EC 1.1.1.1). Catalysed by alcohol dehydrogenase: VTA80_07900; acetaldehyde dehydrogenase / alcohol dehydrogenase: adhE; alcohol dehydrogenase, propanol-preferring: adhP, VTA80_17935.
L-Glutamate 5-semialdehyde <=> L-Glutamate. L-Glutamate 5-semialdehyde + NAD+ + H2O <=> L-Glutamate + NADH + H+ (R00245, EC 1.2.1.88). Catalysed by RHH-type transcriptional regulator, proline utilization regulon repressor / proline dehydrogenase / delta 1-pyrroline-5-carboxylate dehydrogenase: VTA80_13930.
Parapyruvate <=> Pyruvate. Parapyruvate <=> 2 Pyruvate (R00008, EC 4.1.3.17). Catalysed by 4-hydroxy-4-methyl-2-oxoglutarate aldolase: ligK (VTA80_03115).
D-Galactose <=> D-Tagatose (R13545, EC 5.3.1.4). Catalysed by L-arabinose isomerase: araA.
Arabinan <=> L-Arabinose. Arabinan + H2O <=> Arabinan + L-Arabinose (R01762, EC 3.2.1.55). Catalysed by alpha-L-arabinofuranosidase: VTA80_08060.
Raffinose <=> Sucrose. Raffinose + H2O <=> D-Galactose + Sucrose (R01103, EC 3.2.1.22). Catalysed by alpha-galactosidase: VTA80_10840.
Raffinose <=> Melibiose. Raffinose + H2O <=> Melibiose + D-Fructose (R02410, EC 3.2.1.26). Catalysed by beta-fructofuranosidase: VTA80_21265.
Melibiose <=> D-Glucose. Melibiose + H2O <=> D-Galactose + D-Glucose (R01101, EC 3.2.1.22). Catalysed by alpha-galactosidase: VTA80_10840.
Stachyose <=> D-Gal alpha 1->6D-Gal alpha 1->6D-Glucose. Stachyose + H2O <=> D-Gal alpha 1->6D-Gal alpha 1->6D-Glucose + D-Fructose (R03635, EC 3.2.1.26). Catalysed by beta-fructofuranosidase: VTA80_21265.
D-Gal alpha 1->6D-Gal alpha 1->6D-Glucose <=> D-Galactose. D-Gal alpha 1->6D-Gal alpha 1->6D-Glucose + H2O <=> D-Galactose + Melibiose (R05549, EC 3.2.1.22). Catalysed by alpha-galactosidase: VTA80_10840.
Raffinose <=> Stachyose. Stachyose + H2O <=> Raffinose + D-Galactose (R03634, EC 3.2.1.22). Catalysed by alpha-galactosidase: VTA80_10840.
sn-Glycerol 3-phosphate <=> Glycerol. sn-Glycerol 3-phosphate + H2O <=> Glycerol + Orthophosphate (R00841, EC 3.1.3.21). Catalysed by glycerol-1-phosphatase: VTA80_18135.
sn-Glycerol 3-phosphate <=> Glycerone phosphate. sn-Glycerol 3-phosphate + NAD+ <=> Glycerone phosphate + NADH + H+ (R00842, EC 1.1.1.94). Catalysed by glycerol-3-phosphate dehydrogenase (NAD(P)+): VTA80_03875.
sn-Glycerol 3-phosphate <=> Glycerone phosphate. sn-Glycerol 3-phosphate + NADP+ <=> Glycerone phosphate + NADPH + H+ (R00844, EC 1.1.1.94). Catalysed by glycerol-3-phosphate dehydrogenase (NAD(P)+): VTA80_03875.
sn-Glycerol 3-phosphate <=> Glycerol. ATP + Glycerol <=> ADP + sn-Glycerol 3-phosphate (R00847, EC 2.7.1.30). Catalysed by glycerol kinase: glpK (VTA80_02270), glpK (VTA80_11440).
sn-Glycerol 3-phosphate <=> Glycerone phosphate. sn-Glycerol 3-phosphate + FAD <=> Glycerone phosphate + FADH2 (R00848, EC 1.1.5.3). Catalysed by glycerol-3-phosphate dehydrogenase: VTA80_02265, VTA80_11450, VTA80_13315.
1,2-Diacyl-sn-glycerol <=> Phosphatidate. ATP + 1,2-Diacyl-sn-glycerol <=> ADP + Phosphatidate (R02240, EC 2.7.1.107). Catalysed by diacylglycerol kinase (ATP): VTA80_20885.
N-Acetyl-D-glucosamine 6-phosphate <=> D-Glucosamine 6-phosphate. N-Acetyl-D-glucosamine 6-phosphate + H2O <=> D-Glucosamine 6-phosphate + Acetate (R02059, EC 3.5.1.25). Catalysed by N-acetylglucosamine-6-phosphate deacetylase: VTA80_04485.
N-Acetyl-D-glucosamine 6-phosphate <=> N-Acetyl-D-mannosamine 6-phosphate (R02087, EC 5.1.3.9). Catalysed by N-acylglucosamine-6-phosphate 2-epimerase: VTA80_21440.
N-Acetyl-D-glucosamine 6-phosphate <=> N-Acetylmuramic acid 6-phosphate. (R)-Lactate + N-Acetyl-D-glucosamine 6-phosphate <=> N-Acetylmuramic acid 6-phosphate + H2O (R08555, EC 4.2.1.126). Catalysed by N-acetylmuramic acid 6-phosphate etherase: murQ (VTA80_18750).
Phytic acid <=> D-myo-Inositol 1,2,4,5,6-pentakisphosphate. Phytic acid + H2O <=> D-myo-Inositol 1,2,4,5,6-pentakisphosphate + Orthophosphate (R03371, EC 3.1.3.8). Catalysed by 3-phytase: VTA80_05565.
Lactosylceramide <=> Globotriaosylceramide. H2O + Globotriaosylceramide <=> D-Galactose + Lactosylceramide (R05961, EC 3.2.1.22). Catalysed by alpha-galactosidase: VTA80_10840.
Globotriaosylceramide <=> Globoside. H2O + Globoside <=> N-Acetyl-D-galactosamine + Globotriaosylceramide (R05963, EC 3.2.1.52). Catalysed by hexosaminidase: VTA80_05755.
GM3 <=> GM2. GM2 + H2O <=> GM3 + N-Acetyl-D-galactosamine (R06004, EC 3.2.1.52). Catalysed by hexosaminidase: VTA80_05755.
5-Dehydro-4-deoxy-D-glucuronate <=> (4S)-4,6-Dihydroxy-2,5-dioxohexanoate (R04383, EC 5.3.1.17). Catalysed by 4-deoxy-L-threo-5-hexosulose-uronate ketol-isomerase: kduI (VTA80_11400).
CDP-diacylglycerol <=> Phosphatidylglycerophosphate. CDP-diacylglycerol + sn-Glycerol 3-phosphate <=> CMP + Phosphatidylglycerophosphate (R01801, EC 2.7.8.5). Catalysed by CDP-diacylglycerol---glycerol-3-phosphate 3-phosphatidyltransferase: pgsA (VTA80_17545).
CDP-diacylglycerol + Phosphatidylglycerol <=> Cardiolipin. Phosphatidylglycerol + CDP-diacylglycerol <=> Cardiolipin + CMP (R02030, EC 2.7.8.41). Catalysed by cardiolipin synthase (CMP-forming): VTA80_20750.
D-Glucose 6-phosphate <=> D-Glucose. ATP + D-Glucose <=> ADP + D-Glucose 6-phosphate (R00299, EC 2.7.1.2). Catalysed by glucokinase: VTA80_02480, VTA80_15760.
D-Glucose 6-phosphate <=> D-Fructose 6-phosphate (R00771, EC 5.3.1.9). Catalysed by glucose-6-phosphate isomerase: VTA80_00615, pgi.
D-Glucose 6-phosphate <=> 1D-myo-Inositol 3-phosphate (R07324, EC 5.5.1.4). Catalysed by myo-inositol-1-phosphate synthase: VTA80_09310.
Lactosylceramide sulfate <=> Gangliotriaosylceramide-II3 sulfate. Gangliotriaosylceramide-II3 sulfate + H2O <=> Lactosylceramide sulfate + N-Acetyl-D-galactosamine (R12963, EC 3.2.1.52). Catalysed by hexosaminidase: VTA80_05755.
Cys-Gly <=> Glycine + L-Cysteine. Cys-Gly + H2O <=> L-Cysteine + Glycine (R00899, EC 3.4.11.1, 3.4.11.2). Catalysed by leucyl aminopeptidase: VTA80_02635, VTA80_05030; aminopeptidase N: pepN (VTA80_16035).
R-S-Cysteinylglycine <=> S-Substituted L-cysteine. R-S-Cysteinylglycine + H2O <=> S-Substituted L-cysteine + Glycine (R04951, EC 3.4.11.1, 3.4.11.2). Catalysed by leucyl aminopeptidase: VTA80_02635, VTA80_05030; aminopeptidase N: pepN.
Glutathione disulfide <=> Glutathione. Hydrogen peroxide + 2 Glutathione <=> Glutathione disulfide + 2 H2O (R00274, EC 1.11.1.9). Catalysed by glutathione peroxidase: VTA80_10645.
4-Carboxy-4-hydroxy-2-oxoadipate <=> Oxaloacetate. 4-Carboxy-4-hydroxy-2-oxoadipate <=> Oxaloacetate + Pyruvate (R00350, EC 4.1.3.17). Catalysed by 4-hydroxy-4-methyl-2-oxoglutarate aldolase: ligK.
4-Hydroxy-2-oxoglutarate <=> Glyoxylate. 4-Hydroxy-2-oxoglutarate <=> Pyruvate + Glyoxylate (R00470, EC 4.1.3.42). Catalysed by 2-dehydro-3-deoxyphosphogluconate aldolase / (4S)-4-hydroxy-2-oxoglutarate aldolase: eda.
ITP <=> IMP. ITP + H2O <=> IMP + Diphosphate (R00720, EC 3.6.1.66). Catalysed by XTP/dITP diphosphohydrolase: rdgB.
ITP <=> IDP. ATP + IDP <=> ADP + ITP (R00722, EC 2.7.4.6). Catalysed by nucleoside-diphosphate kinase: ndk.
Ethanol <=> Acetaldehyde. Ethanol + NADP+ <=> Acetaldehyde + NADPH + H+ (R00746, EC 1.1.1.2). Catalysed by alcohol dehydrogenase (NADP+): VTA80_15530.
Ethanol <=> Acetaldehyde. Ethanol + NAD+ <=> Acetaldehyde + NADH + H+ (R00754, EC 1.1.1.1). Catalysed by alcohol dehydrogenase: VTA80_07900; acetaldehyde dehydrogenase / alcohol dehydrogenase: adhE; alcohol dehydrogenase, propanol-preferring: adhP, VTA80_17935.
Mannitol <=> D-Fructose. Mannitol + NAD+ <=> D-Fructose + NADH + H+ (R00868, EC 1.1.1.67). Catalysed by mannitol 2-dehydrogenase: VTA80_15305.
Dolichyl phosphate D-mannose <=> GDP-mannose + Dolichyl phosphate. GDP-mannose + Dolichyl phosphate <=> GDP + Dolichyl phosphate D-mannose (R01009, EC 2.4.1.83). Catalysed by dolichol-phosphate mannosyltransferase: VTA80_01120, VTA80_14280, VTA80_20865.
D-Ribose <=> D-Ribose 5-phosphate. ATP + D-Ribose <=> ADP + D-Ribose 5-phosphate (R01051, EC 2.7.1.15). Catalysed by ribokinase: VTA80_01695, VTA80_08590.
Butanal <=> Butanoyl-CoA. Butanal + CoA + NAD+ <=> Butanoyl-CoA + NADH + H+ (R01172, EC 1.2.1.10). Catalysed by acetaldehyde dehydrogenase / alcohol dehydrogenase: adhE.
O-Acetyl-L-homoserine <=> L-Homocysteine. O-Acetyl-L-homoserine + Hydrogen sulfide <=> L-Homocysteine + Acetate (R01287, EC 2.5.1.49). Catalysed by O-acetylhomoserine (thiol)-lyase: VTA80_07015.
1,4-beta-D-Xylan <=> D-Xylose. D-Xylose + 1,4-beta-D-Xylan <=> 1,4-beta-D-Xylan + H2O (R01433, EC 3.2.1.37). Catalysed by xylan 1,4-beta-xylosidase: VTA80_13385.
D-Xylose <=> D-Xylulose (R01432, EC 5.3.1.5). Catalysed by xylose isomerase: xylA.
Cob(I)alamin <=> Cobamide coenzyme. ATP + Cob(I)alamin <=> Triphosphate + Cobamide coenzyme (R01492, EC 2.5.1.17). Catalysed by cob(I)alamin adenosyltransferase: VTA80_20575.
Deoxycytidine <=> dCMP. dCMP + H2O <=> Deoxycytidine + Orthophosphate (R01664, EC 3.1.3.5). Catalysed by 5'-nucleotidase: VTA80_03695; 5'-nucleotidase: VTA80_07960; 5'/3'-nucleotidase: VTA80_07645.
Pyridoxal <=> Pyridoxamine. Pyridoxamine + H2O + Oxygen <=> Pyridoxal + Ammonia + Hydrogen peroxide (R01710, EC 1.4.3.5). Catalysed by pyridoxamine 5'-phosphate oxidase: VTA80_03945.
Pyridoxal <=> Pyridoxine. Pyridoxine + Oxygen <=> Pyridoxal + Hydrogen peroxide (R01711, EC 1.4.3.5). Catalysed by pyridoxamine 5'-phosphate oxidase: VTA80_03945.
(R)-S-Lactoylglutathione <=> (R)-Lactate. (R)-S-Lactoylglutathione + H2O <=> Glutathione + (R)-Lactate (R01736, EC 3.1.2.6). Catalysed by hydroxyacylglutathione hydrolase: VTA80_20025.
O-Acetyl-L-homoserine <=> L-Homoserine. Acetyl-CoA + L-Homoserine <=> CoA + O-Acetyl-L-homoserine (R01776, EC 2.3.1.31). Catalysed by homoserine O-acetyltransferase/O-succinyltransferase: VTA80_07020.
O-Acetyl-L-homoserine <=> L-Homocysteine. O-Acetyl-L-homoserine + Thiosulfate + Thioredoxin + H+ <=> L-Homocysteine + Sulfite + Thioredoxin disulfide + Acetate (R02026). Catalysed by cystathionine gamma-synthase: VTA80_03870, VTA80_05370; O-acetylhomoserine (thiol)-lyase: VTA80_07015.
Imidazole-4-acetaldehyde <=> Imidazole-4-acetate. Imidazole-4-acetaldehyde + NAD+ + H2O <=> Imidazole-4-acetate + NADH + H+ (R04065, EC 1.2.1.3). Catalysed by aldehyde dehydrogenase (NAD+): VTA80_03035, VTA80_20160.
Mannitol <=> D-Mannitol 1-phosphate. D-Mannitol 1-phosphate + H2O <=> Mannitol + Orthophosphate (R02167, EC 3.1.3.22). Catalysed by mannitol-1-/sugar-/sorbitol-6-phosphatase: VTA80_10955.
Nicotinamide-beta-riboside <=> Nicotinamide. Nicotinamide-beta-riboside + Orthophosphate <=> Nicotinamide + alpha-D-Ribose 1-phosphate (R02294, EC 2.4.2.1). Catalysed by purine-nucleoside phosphorylase: VTA80_04905; purine-nucleoside phosphorylase: VTA80_08370.
Nicotinamide-beta-riboside <=> Nicotinamide D-ribonucleotide. Nicotinamide D-ribonucleotide + H2O <=> Nicotinamide-beta-riboside + Orthophosphate (R02323, EC 3.1.3.5). Catalysed by 5'-nucleotidase: VTA80_03695; 5'-nucleotidase: VTA80_07960; 5'/3'-nucleotidase: VTA80_07645.
Nicotinamide D-ribonucleotide <=> NAD+. NAD+ + H2O <=> AMP + Nicotinamide D-ribonucleotide (R00103, EC 3.6.1.22). Catalysed by NAD+ diphosphatase: nudC.
Nicotinamide D-ribonucleotide <=> NAD+. ATP + Nicotinamide D-ribonucleotide <=> Diphosphate + NAD+ (R00137, EC 2.7.7.18). Catalysed by nicotinate-nucleotide adenylyltransferase: nadD.
Nicotinamide D-ribonucleotide <=> Nicotinate D-ribonucleotide. Nicotinamide D-ribonucleotide + H2O <=> Nicotinate D-ribonucleotide + Ammonia (R02322, EC 3.5.1.42). Catalysed by nicotinamide-nucleotide amidase: VTA80_17550.
Deoxycytidine <=> Deoxyuridine. Deoxycytidine + H2O <=> Deoxyuridine + Ammonia (R02485, EC 3.5.4.5). Catalysed by cytidine deaminase: VTA80_02800, VTA80_04935.
Deoxyuridine <=> dUMP. ATP + Deoxyuridine <=> ADP + dUMP (R02099, EC 2.7.1.21). Catalysed by thymidine kinase: VTA80_02360.
Deoxyuridine <=> dUMP. dUMP + H2O <=> Deoxyuridine + Orthophosphate (R02102, EC 3.1.3.5). Catalysed by 5'-nucleotidase: VTA80_03695; 5'-nucleotidase: VTA80_07960; 5'/3'-nucleotidase: VTA80_07645.
Deoxyuridine <=> Uracil. Deoxyuridine + Orthophosphate <=> Uracil + 2-Deoxy-D-ribose 1-phosphate (R02484, EC 2.4.2.4, 2.4.2.1). Catalysed by thymidine phosphorylase: VTA80_04930; purine-nucleoside phosphorylase: VTA80_04905; purine-nucleoside phosphorylase: VTA80_08370.
Mannitol <=> D-Mannitol 1-phosphate. Protein N(pi)-phospho-L-histidine + Mannitol <=> Protein histidine + D-Mannitol 1-phosphate (R02704, EC 2.7.1.197). Catalysed by mannitol PTS system EIIA component: VTA80_12630; mannitol PTS system EIICBA or EIICB component: VTA80_12635.
beta-D-Fructose 6-phosphate <=> alpha-D-Glucose 6-phosphate. alpha-D-Glucose 6-phosphate <=> beta-D-Fructose 6-phosphate (R02740, EC 5.3.1.9). Catalysed by glucose-6-phosphate isomerase: VTA80_00615, pgi.
2-Deoxy-D-ribose 5-phosphate <=> D-Glyceraldehyde 3-phosphate. 2-Deoxy-D-ribose 5-phosphate <=> D-Glyceraldehyde 3-phosphate + Acetaldehyde (R01066, EC 4.1.2.4). Catalysed by deoxyribose-phosphate aldolase: deoC (VTA80_20540).
2-Deoxy-D-ribose 5-phosphate <=> Deoxyribose. 2-Deoxy-D-ribose 5-phosphate + ADP <=> Deoxyribose + ATP (R02750, EC 2.7.1.15). Catalysed by ribokinase: VTA80_01695, VTA80_08590.
3-Oxoacyl-[acyl-carrier protein] <=> (3R)-3-Hydroxyacyl-[acyl-carrier protein]. (3R)-3-Hydroxyacyl-[acyl-carrier protein] + NADP+ <=> 3-Oxoacyl-[acyl-carrier protein] + NADPH + H+ (R02767, EC 1.1.1.100). Catalysed by 3-oxoacyl-[acyl-carrier protein] reductase: fabG, VTA80_04335, VTA80_07835.
UDP-N-acetylmuramoyl-L-alanine <=> UDP-N-acetylmuramoyl-L-alanyl-D-glutamate. ATP + UDP-N-acetylmuramoyl-L-alanine + D-Glutamate <=> ADP + Orthophosphate + UDP-N-acetylmuramoyl-L-alanyl-D-glutamate (R02783, EC 6.3.2.9). Catalysed by UDP-N-acetylmuramoylalanine--D-glutamate ligase: murD (VTA80_17825).
UDP-N-acetylmuramoyl-L-alanyl-gamma-D-glutamyl-L-lysine <=> UDPMurNAc(oyl-L-Ala-D-gamma-Glu-L-Lys-D-Ala-D-Ala). ATP + UDP-N-acetylmuramoyl-L-alanyl-gamma-D-glutamyl-L-lysine + D-Alanyl-D-alanine <=> ADP + Orthophosphate + UDPMurNAc(oyl-L-Ala-D-gamma-Glu-L-Lys-D-Ala-D-Ala) (R04573, EC 6.3.2.10). Catalysed by UDP-N-acetylmuramoyl-tripeptide--D-alanyl-D-alanine ligase: murF.
UDPMurNAc(oyl-L-Ala-D-gamma-Glu-L-Lys-D-Ala-D-Ala) <=> MurAc(oyl-L-Ala-D-gamma-Glu-L-Lys-D-Ala-D-Ala)-diphospho-undecaprenol. UDPMurNAc(oyl-L-Ala-D-gamma-Glu-L-Lys-D-Ala-D-Ala) + di-trans,poly-cis-Undecaprenyl phosphate <=> UMP + MurAc(oyl-L-Ala-D-gamma-Glu-L-Lys-D-Ala-D-Ala)-diphospho-undecaprenol (R05629, EC 2.7.8.13). Catalysed by phospho-N-acetylmuramoyl-pentapeptide-transferase: mraY.
MurAc(oyl-L-Ala-D-gamma-Glu-L-Lys-D-Ala-D-Ala)-diphospho-undecaprenol <=> Undecaprenyl-diphospho-N-acetylmuramoyl-(N-acetylglucosamine)-L-alanyl-gamma-D-glutamyl-L-lysyl-D-alanyl-D-alanine. MurAc(oyl-L-Ala-D-gamma-Glu-L-Lys-D-Ala-D-Ala)-diphospho-undecaprenol + UDP-N-acetyl-alpha-D-glucosamine <=> Undecaprenyl-diphospho-N-acetylmuramoyl-(N-acetylglucosamine)-L-alanyl-gamma-D-glutamyl-L-lysyl-D-alanyl-D-alanine + UDP (R05662, EC 2.4.1.227). Catalysed by UDP-N-acetylglucosamine--N-acetylmuramyl-(pentapeptide) pyrophosphoryl-undecaprenol N-acetylglucosamine transferase: murG.
XTP <=> Xanthosine 5'-phosphate. XTP + H2O <=> Xanthosine 5'-phosphate + Diphosphate (R02720, EC 3.6.1.66). Catalysed by XTP/dITP diphosphohydrolase: rdgB.
Pantetheine <=> Pantetheine 4'-phosphate. ATP + Pantetheine <=> ADP + Pantetheine 4'-phosphate (R02971, EC 2.7.1.33). Catalysed by type I pantothenate kinase: coaA.
3-Mercaptolactate <=> Mercaptopyruvate. 3-Mercaptolactate + NAD+ <=> Mercaptopyruvate + NADH + H+ (R03104, EC 1.1.1.27). Catalysed by L-lactate dehydrogenase: VTA80_17685.
UDP-N-acetylmuramoyl-L-alanine <=> UDP-N-acetylmuramate. ATP + UDP-N-acetylmuramate + L-Alanine <=> ADP + Orthophosphate + UDP-N-acetylmuramoyl-L-alanine (R03193, EC 6.3.2.8). Catalysed by UDP-N-acetylmuramate--alanine ligase: murC (VTA80_17840).
O-Acetyl-L-homoserine <=> L-Cystathionine. O-Acetyl-L-homoserine + L-Cysteine <=> L-Cystathionine + Acetate (R03217, EC 2.5.1.48). Catalysed by cystathionine gamma-synthase: VTA80_03870, VTA80_05370.
4-Trimethylammoniobutanal <=> 4-Trimethylammoniobutanoate. 4-Trimethylammoniobutanal + NAD+ + H2O <=> 4-Trimethylammoniobutanoate + NADH + H+ (R03283, EC 1.2.1.3). Catalysed by aldehyde dehydrogenase (NAD+): VTA80_03035, VTA80_20160.
2-Carboxy-2,5-dihydro-5-oxofuran-2-acetate <=> 2-Oxo-2,3-dihydrofuran-5-acetate. 2-Carboxy-2,5-dihydro-5-oxofuran-2-acetate <=> 2-Oxo-2,3-dihydrofuran-5-acetate + CO2 (R03470, EC 4.1.1.44). Catalysed by 4-carboxymuconolactone decarboxylase: VTA80_02975, VTA80_19030.
2',3'-Cyclic AMP <=> 3'-AMP. 2',3'-Cyclic AMP + H2O <=> 3'-AMP (R03537, EC 3.1.4.16). Catalysed by 2',3'-cyclic-nucleotide 2'-phosphodiesterase / 3'-nucleotidase: VTA80_10830.
3'-AMP <=> Adenosine. 3'-AMP + H2O <=> Adenosine + Orthophosphate (R01562, EC 3.1.3.6). Catalysed by 2',3'-cyclic-nucleotide 2'-phosphodiesterase / 3'-nucleotidase: VTA80_10830; 5'/3'-nucleotidase: VTA80_07645.
2',3'-Cyclic UMP <=> 3'-UMP. 2',3'-Cyclic UMP + H2O <=> 3'-UMP (R03538, EC 3.1.4.16). Catalysed by 2',3'-cyclic-nucleotide 2'-phosphodiesterase / 3'-nucleotidase: VTA80_10830.
3'-UMP <=> Uridine. 3'-UMP + H2O <=> Uridine + Orthophosphate (R01877, EC 3.1.3.6). Catalysed by 2',3'-cyclic-nucleotide 2'-phosphodiesterase / 3'-nucleotidase: VTA80_10830; 5'/3'-nucleotidase: VTA80_07645.
Carbamate <=> Carbamoyl phosphate. ATP + Carbamate <=> ADP + Carbamoyl phosphate (R01395, EC 2.7.2.2, 6.3.5.5). Catalysed by carbamate kinase: arcC; carbamoyl-phosphate synthase large subunit: carB; carbamoyl-phosphate synthase small subunit: carA.
D-Allose 6-phosphate <=> D-Allulose 6-phosphate (R09030, EC 5.3.1.6). Catalysed by ribose 5-phosphate isomerase B: VTA80_13270, VTA80_16055.
L-Selenocysteine <=> L-Alanine + Hydrogen selenide. L-Selenocysteine + Reduced acceptor <=> Hydrogen selenide + L-Alanine + Acceptor (R03599, EC 4.4.1.16). Catalysed by cysteine desulfurase / selenocysteine lyase: VTA80_18255.
Phylloquinone <=> Phylloquinol. Phylloquinone + NADH + H+ <=> Phylloquinol + NAD+ (R03816, EC 1.6.5.2). Catalysed by NAD(P)H dehydrogenase (quinone): VTA80_08490.
Glutaminyl-tRNA <=> L-Glutamyl-tRNA(Gln). Glutaminyl-tRNA + L-Glutamate + Orthophosphate + ADP <=> L-Glutamyl-tRNA(Gln) + L-Glutamine + ATP + H2O (R03905, EC 6.3.5.7). Catalysed by aspartyl-tRNA(Asn)/glutamyl-tRNA(Gln) amidotransferase subunit A: gatA (VTA80_04170); aspartyl-tRNA(Asn)/glutamyl-tRNA(Gln) amidotransferase subunit B: gatB (VTA80_04165); aspartyl-tRNA(Asn)/glutamyl-tRNA(Gln) amidotransferase subunit C: gatC (VTA80_04175).
2',3'-Cyclic CMP <=> 3'-CMP. 2',3'-Cyclic CMP + H2O <=> 3'-CMP (R03929, EC 3.1.4.16). Catalysed by 2',3'-cyclic-nucleotide 2'-phosphodiesterase / 3'-nucleotidase: VTA80_10830.
3'-CMP <=> Cytidine. 3'-CMP + H2O <=> Cytidine + Orthophosphate (R02370, EC 3.1.3.6). Catalysed by 2',3'-cyclic-nucleotide 2'-phosphodiesterase / 3'-nucleotidase: VTA80_10830; 5'/3'-nucleotidase: VTA80_07645.
2-Aminoethylphosphonate <=> Phosphonoacetaldehyde. 2-Aminoethylphosphonate + Pyruvate <=> Phosphonoacetaldehyde + L-Alanine (R04152, EC 2.6.1.37). Catalysed by 2-aminoethylphosphonate-pyruvate transaminase: VTA80_11995.
Globoside <=> alpha-D-Galactosyl-(1->4)-beta-D-galactosyl-(1->4)-beta-D-glucosyl-(1<->1)-ceramide. alpha-D-Galactosyl-(1->4)-beta-D-galactosyl-(1->4)-beta-D-glucosyl-(1<->1)-ceramide + N-Acetyl-D-galactosamine <=> Globoside + H2O (R04184, EC 3.2.1.52). Catalysed by hexosaminidase: VTA80_05755.
alpha-D-Galactosyl-(1->4)-beta-D-galactosyl-(1->4)-beta-D-glucosyl-(1<->1)-ceramide <=> Lactosylceramide. alpha-D-Galactosyl-(1->4)-beta-D-galactosyl-(1->4)-beta-D-glucosyl-(1<->1)-ceramide + H2O <=> D-Galactose + Lactosylceramide (R03618, EC 3.2.1.22). Catalysed by alpha-galactosidase: VTA80_10840.
2-Methylbut-2-enoyl-CoA <=> (S)-2-Methylbutanoyl-CoA. (S)-2-Methylbutanoyl-CoA + Acceptor <=> 2-Methylbut-2-enoyl-CoA + Reduced acceptor (R03172, EC 1.3.8.1). Catalysed by butyryl-CoA dehydrogenase: VTA80_04315.
2-Hydroxy-2-hydropyrone-4,6-dicarboxylate <=> 2-Pyrone-4,6-dicarboxylate. 2-Hydroxy-2-hydropyrone-4,6-dicarboxylate + NAD+ <=> 2-Pyrone-4,6-dicarboxylate + NADH + H+ (R04278, EC 1.1.1.312). Catalysed by 2-hydroxy-4-carboxymuconate semialdehyde hemiacetal dehydrogenase: VTA80_03095.
2-Pyrone-4,6-dicarboxylate <=> (1E)-4-Oxobut-1-ene-1,2,4-tricarboxylate. 2-Pyrone-4,6-dicarboxylate + H2O <=> (1E)-4-Oxobut-1-ene-1,2,4-tricarboxylate (R04277, EC 3.1.1.57). Catalysed by 2-pyrone-4,6-dicarboxylate lactonase: VTA80_03105.
(1E)-4-Oxobut-1-ene-1,2,4-tricarboxylate <=> (1E,3E)-4-Hydroxybuta-1,3-diene-1,2,4-tricarboxylate (R07839, EC 5.3.2.8). Catalysed by 4-oxalomesaconate tautomerase: VTA80_03085.
2-Hydroxy-2-hydropyrone-4,6-dicarboxylate <=> 2-Pyrone-4,6-dicarboxylate. 2-Hydroxy-2-hydropyrone-4,6-dicarboxylate + NADP+ <=> 2-Pyrone-4,6-dicarboxylate + NADPH + H+ (R04279, EC 1.1.1.312). Catalysed by 2-hydroxy-4-carboxymuconate semialdehyde hemiacetal dehydrogenase: VTA80_03095.
4-Carboxy-4-hydroxy-2-oxoadipate <=> (1E)-4-Oxobut-1-ene-1,2,4-tricarboxylate. 4-Carboxy-4-hydroxy-2-oxoadipate <=> (1E)-4-Oxobut-1-ene-1,2,4-tricarboxylate + H2O (R04478, EC 4.2.1.83). Catalysed by 4-oxalmesaconate hydratase: VTA80_03120.
N-Acetyl-D-galactosaminyl-(N-acetylneuraminyl)-D-galactosyl-D-glucosylceramide <=> GM3. N-Acetyl-D-galactosaminyl-(N-acetylneuraminyl)-D-galactosyl-D-glucosylceramide + H2O <=> GM3 + N-Acetyl-D-galactosamine (R04586, EC 3.2.1.52). Catalysed by hexosaminidase: VTA80_05755.
Phenylpropanoate <=> cis-3-(Carboxy-ethyl)-3,5-cyclo-hexadiene-1,2-diol. Phenylpropanoate + Oxygen + NADH + H+ <=> cis-3-(Carboxy-ethyl)-3,5-cyclo-hexadiene-1,2-diol + NAD+ (R06782, EC 1.14.12.19). Catalysed by 3-phenylpropionate/trans-cinnamate dioxygenase ferredoxin reductase component: VTA80_03045, VTA80_08365, VTA80_12855; 3-phenylpropionate/trans-cinnamate dioxygenase ferredoxin component: VTA80_18245.
5-Hydroxyindoleacetaldehyde <=> 5-Hydroxyindoleacetate. 5-Hydroxyindoleacetaldehyde + NAD+ + H2O <=> 5-Hydroxyindoleacetate + H+ + NADH (R04903, EC 1.2.1.3). Catalysed by aldehyde dehydrogenase (NAD+): VTA80_03035, VTA80_20160.
L-Selenocysteine <=> L-Selenocystathionine. O-Phosphorylhomoserine + L-Selenocysteine <=> L-Selenocystathionine + Orthophosphate (R04944, EC 2.5.1.48). Catalysed by cystathionine gamma-synthase: VTA80_03870, VTA80_05370.
Selenohomocysteine <=> L-Selenomethionine. Selenohomocysteine + 5-Methyltetrahydropteroyltri-L-glutamate <=> L-Selenomethionine + Tetrahydropteroyltri-L-glutamate (R09365, EC 2.1.1.14). Catalysed by 5-methyltetrahydropteroyltriglutamate--homocysteine methyltransferase: metE.
L-Selenomethionine <=> Selenomethionyl-tRNA(Met). ATP + L-Selenomethionine + tRNA(Met) <=> AMP + Diphosphate + Selenomethionyl-tRNA(Met) (R04773, EC 6.1.1.10). Catalysed by methionyl-tRNA synthetase: metG (VTA80_05715).
L-Selenocysteine <=> L-Selenocystathionine. O-Succinyl-L-homoserine + L-Selenocysteine <=> L-Selenocystathionine + Succinate (R04946, EC 2.5.1.48). Catalysed by cystathionine gamma-synthase: VTA80_03870, VTA80_05370.
GA2 <=> Lactosylceramide. GA2 + H2O <=> Lactosylceramide + N-Acetyl-D-galactosamine (R03492, EC 3.2.1.52). Catalysed by hexosaminidase: VTA80_05755.
2',3'-Cyclic GMP <=> Guanosine 3'-phosphate. 2',3'-Cyclic GMP + H2O <=> Guanosine 3'-phosphate (R05135, EC 3.1.4.16). Catalysed by 2',3'-cyclic-nucleotide 2'-phosphodiesterase / 3'-nucleotidase: VTA80_10830.
Guanosine 3'-phosphate <=> Guanosine. Guanosine 3'-phosphate + H2O <=> Guanosine + Orthophosphate (R02148, EC 3.1.3.6). Catalysed by 2',3'-cyclic-nucleotide 2'-phosphodiesterase / 3'-nucleotidase: VTA80_10830; 5'/3'-nucleotidase: VTA80_07645.
trans-3-Chloroacrylic acid <=> trans-3-Chloroallyl aldehyde. trans-3-Chloroallyl aldehyde + H2O <=> trans-3-Chloroacrylic acid + 2 H+ (R05237, EC 1.2.1.3). Catalysed by aldehyde dehydrogenase (NAD+): VTA80_03035, VTA80_20160.
trans-3-Chloroallyl aldehyde <=> trans-3-Chloro-2-propene-1-ol. trans-3-Chloro-2-propene-1-ol + NAD+ <=> trans-3-Chloroallyl aldehyde + NADH + H+ (R05233, EC 1.1.1.1). Catalysed by alcohol dehydrogenase: VTA80_07900; acetaldehyde dehydrogenase / alcohol dehydrogenase: adhE; alcohol dehydrogenase, propanol-preferring: adhP, VTA80_17935.
cis-3-Chloroacrylic acid <=> cis-3-Chloroallyl aldehyde. cis-3-Chloroallyl aldehyde + H2O <=> cis-3-Chloroacrylic acid + 2 H+ (R05238, EC 1.2.1.3). Catalysed by aldehyde dehydrogenase (NAD+): VTA80_03035, VTA80_20160.
cis-3-Chloroallyl aldehyde <=> cis-3-Chloro-2-propene-1-ol. cis-3-Chloro-2-propene-1-ol + NAD+ <=> cis-3-Chloroallyl aldehyde + NADH + H+ (R05234, EC 1.1.1.1). Catalysed by alcohol dehydrogenase: VTA80_07900; acetaldehyde dehydrogenase / alcohol dehydrogenase: adhE; alcohol dehydrogenase, propanol-preferring: adhP, VTA80_17935.
Chloroacetic acid <=> Chloroacetaldehyde. Chloroacetaldehyde + NAD+ + H2O <=> Chloroacetic acid + NADH + H+ (R05286, EC 1.2.1.3). Catalysed by aldehyde dehydrogenase (NAD+): VTA80_03035, VTA80_20160.
Chloroacetic acid <=> Glycolate. Chloroacetic acid + H2O <=> Glycolate + Hydrochloric acid (R05287, EC 3.8.1.2). Catalysed by 2-haloacid dehalogenase: VTA80_19730.
cis-2-Chloro-4-carboxymethylenebut-2-en-1,4-olide <=> 2-Chloromaleylacetate. cis-2-Chloro-4-carboxymethylenebut-2-en-1,4-olide + H2O <=> 2-Chloromaleylacetate (R05511, EC 3.1.1.45). Catalysed by carboxymethylenebutenolidase: VTA80_04230, VTA80_10610.
4-Chlorocatechol <=> 5-Chloro-2-hydroxymuconic semialdehyde. 4-Chlorocatechol + Oxygen <=> 5-Chloro-2-hydroxymuconic semialdehyde (R05406, EC 1.13.11.2). Catalysed by catechol 2,3-dioxygenase: VTA80_03690.
L-Allothreonine <=> Glycine. L-Allothreonine <=> Glycine + Acetaldehyde (R06171, EC 4.1.2.48). Catalysed by threonine aldolase: VTA80_20725.
(R)-Lipoate <=> Lipoyl-AMP. ATP + (R)-Lipoate <=> Diphosphate + Lipoyl-AMP (R07770, EC 6.3.1.20). Catalysed by lipoate---protein ligase: VTA80_04010.
4-Fluoromuconolactone <=> 2-Maleylacetate. 4-Fluoromuconolactone + H2O <=> 2-Maleylacetate + Hydrofluoric acid (R08121, EC 3.1.1.45). Catalysed by carboxymethylenebutenolidase: VTA80_04230, VTA80_10610.
Linamarin <=> Acetone cyanohydrin. Linamarin + H2O <=> Acetone cyanohydrin + beta-D-Glucose (R10040, EC 3.2.1.21). Catalysed by beta-glucosidase: VTA80_01505, VTA80_07980, VTA80_16710, VTA80_17075; beta-glucosidase: VTA80_04400, VTA80_13940.
(S)-2-Aminobutanoate <=> 2-Oxobutanoate. (S)-2-Aminobutanoate + 2-Oxoglutarate <=> 2-Oxobutanoate + L-Glutamate (R10991, EC 2.6.1.42). Catalysed by branched-chain amino acid aminotransferase: VTA80_04050, VTA80_19900.
(R)-Lipoate <=> Enzyme N6-(lipoyl)lysine. ATP + (R)-Lipoate + [Lipoyl-carrier protein]-L-lysine <=> Protein N6-(lipoyl)lysine + AMP + Diphosphate (R11143, EC 6.3.1.20). Catalysed by lipoate---protein ligase: VTA80_04010.
Isomaltose <=> D-Glucose. Isomaltose + H2O <=> alpha-D-Glucose + D-Glucose (R01718, EC 3.2.1.10). Catalysed by oligo-1,6-glucosidase: VTA80_04120.
(R)-Lipoate <=> Lipoylprotein. ATP + (R)-Lipoate + Glycine cleavage system H <=> Lipoylprotein + AMP + Diphosphate (R12433, EC 6.3.1.20). Catalysed by lipoate---protein ligase: VTA80_04010.
Dihydrolipoate <=> Dihydrolipoyl-AMP. ATP + Dihydrolipoate <=> Dihydrolipoyl-AMP + Diphosphate (R12434). Catalysed by lipoate---protein ligase: VTA80_04010.
Bilirubin <=> Biliverdin. Bilirubin + Oxidised coenzyme F420-(gamma-Glu)n <=> Biliverdin + Reduced coenzyme F420-(gamma-Glu)n (R12481, EC 1.3.98.-). Catalysed by F420H(2)-dependent biliverdin reductase: VTA80_17895.
Daidzin <=> Daidzein. Daidzin + H2O <=> Daidzein + beta-D-Glucose (R13051, EC 3.2.1.21). Catalysed by beta-glucosidase: VTA80_01505, VTA80_07980, VTA80_16710, VTA80_17075; beta-glucosidase: VTA80_04400, VTA80_13940.
Acyl-[acyl-carrier protein] + Malonyl-[acyl-carrier protein] <=> 3-Oxoacyl-[acyl-carrier protein] + CO2 + Acyl-carrier protein (R02768, EC 2.3.1.179). Catalysed by 3-oxoacyl-[acyl-carrier-protein] synthase II: VTA80_03350.

## Other genes on the map
atpB (VTA80_04535): (GenBank) F0F1 ATP synthase subunit [K02108]
atpA (VTA80_04515): (GenBank) F0F1 ATP synthase subunit alpha [K02111; EC 7.1.2.2, 7.2.2.1]
VTA80_05210: F0F1 ATP synthase subunit alpha [K02111; EC 7.1.2.2, 7.2.2.1]
atpD (VTA80_04505): (GenBank) F0F1 ATP synthase subunit beta [K02112; EC 7.1.2.2, 7.2.2.1]
atpD (VTA80_05200): (GenBank) F0F1 ATP synthase subunit beta [K02112; EC 7.1.2.2, 7.2.2.1]
VTA80_04520: F0F1 ATP synthase subunit delta [K02113]
VTA80_04500: F0F1 ATP synthase subunit epsilon [K02114]
VTA80_04510: F0F1 ATP synthase subunit gamma [K02115]
VTA80_05205: FoF1 ATP synthase subunit gamma [K02115]
ctaD (VTA80_02550): (GenBank) cytochrome c oxidase subunit I [K02274; EC 7.1.1.9]
coxB (VTA80_02555): (GenBank) cytochrome c oxidase subunit II [K02275; EC 7.1.1.9]
VTA80_02520: heme-copper oxidase subunit III [K02276; EC 7.1.1.9]
nagB (VTA80_15765): (GenBank) glucosamine-6-phosphate deaminase [K02564; EC 3.5.99.6]
VTA80_17805: penicillin-binding protein 2 [K03587; EC 3.4.16.4]
VTA80_05465: NAD(P)/FAD-dependent oxidoreductase [K03885; EC 1.6.5.9]
VTA80_19360: cytochrome b N-terminal domain-containing protein [K03887; EC 7.1.1.8]
VTA80_02525: c-type cytochrome [K03889; EC 7.1.1.8]
VTA80_02530: Rieske 2Fe-2S domain-containing protein [K03890; EC 7.1.1.8]
VTA80_02535: ubiquinol-cytochrome c reductase cytochrome b subunit [K03891; EC 7.1.1.8]
VTA80_09090: penicillin-binding transpeptidase domain-containing protein [K05364]
dacB (VTA80_06920): (GenBank) D-alanyl-D-alanine carboxypeptidase/D-alanyl-D-alanine-endopeptidase [K07259; EC 3.4.16.4, 3.4.21.-]
VTA80_20710: M15 family metallopeptidase [K07260; EC 3.4.17.14]
VTA80_04150: DoxX family protein [K16937; EC 1.8.5.2]
VTA80_02545: cytochrome c oxidase subunit 4 [K27109; EC 7.1.1.9]

Name of this pathway: Metabolic pathways - Pengzhenrongella phosphoraccumulans
KEGG pathway pphp01100

## Modules complete in this genome
Valine/isoleucine biosynthesis, pyruvate => valine / 2-oxobutanoate => isoleucine (M00019)
Serine biosynthesis, glycerate-3P => serine (M00020)
Cysteine biosynthesis, serine => cysteine (M00021)
GABA (gamma-Aminobutyrate) shunt (M00027)
Histidine biosynthesis, PRPP => histidine (M00026)
Ornithine biosynthesis, glutamate => ornithine (M00028)
De novo purine biosynthesis, PRPP + glutamine => IMP (M00048)
Adenine ribonucleotide biosynthesis, IMP => ADP,ATP (M00049)
Guanine ribonucleotide biosynthesis, IMP => GDP,GTP (M00050)
Pyrimidine ribonucleotide biosynthesis, UMP => UDP/UTP,CDP/CTP (M00052)
Deoxyribonucleotide biosynthesis, ADP/GDP/CDP/UDP => dATP/dGTP/dCTP/dUTP (M00053)
beta-Oxidation, acyl-CoA synthesis (M00086)
NADH:quinone oxidoreductase, prokaryotes (M00144)
Succinate dehydrogenase, prokaryotes (M00149)
Citrate cycle, first carbon oxidation, oxaloacetate => 2-oxoglutarate (M00010)
Citrate cycle, second carbon oxidation, 2-oxoglutarate => oxaloacetate (M00011)
Glyoxylate cycle (M00012)
Glycolysis, core module involving three-carbon compounds (M00002)
Pentose phosphate pathway (Pentose phosphate cycle) (M00004)
PRPP biosynthesis, ribose-5P => PRPP (M00005)
Pentose phosphate pathway, oxidative phase, glucose-6P => ribulose-5P (M00006)
Glycolysis (Embden-Meyerhof pathway), glucose => pyruvate (M00001)
NAD biosynthesis, aspartate => quinolinate => NAD (M00115)
Pentose phosphate pathway, non-oxidative phase, fructose-6P => ribose-5P (M00007)
Citrate cycle (TCA cycle, Krebs cycle) (M00009)
Proline biosynthesis, glutamate => proline (M00015)
Lysine biosynthesis, succinyl-DAP pathway, aspartate => lysine (M00016)
Threonine biosynthesis, aspartate => homoserine => threonine (M00018)
Coenzyme A biosynthesis, pantothenate => CoA (M00120)
Cytochrome bc1 complex respiratory unit (M00151)
Cytochrome c oxidase, prokaryotes (M00155)
UDP-Glc biosynthesis, Glc => UDP-Glc (M00549)
Glycine cleavage system (M00621)
Galactose degradation, Leloir pathway, galactose => alpha-D-glucose-1P (M00632)
UDP-Gal biosynthesis, Gal => UDP-Gal (M00554)
Isoleucine biosynthesis, threonine => 2-oxobutanoate => isoleucine (M00570)
F-type ATPase, prokaryotes and chloroplasts (M00157)
Phosphate acetyltransferase-acetate kinase pathway, acetyl-CoA => acetate (M00579)
Leucine biosynthesis, 2-oxoisovalerate => 2-oxoisocaproate (M00432)
CAM (Crassulacean acid metabolism), dark (M00168)
Pyruvate oxidation, pyruvate => acetyl-CoA (M00307)
Phosphatidylethanolamine (PE) biosynthesis, PA => PS => PE (M00093)
Arginine biosynthesis, ornithine => arginine (M00844)
dTDP-L-Rha biosynthesis, Glc-1P => dTDP-L-Rha (M00793)
Lipoic acid biosynthesis, plants and bacteria, octanoyl-ACP => dihydrolipoyl-E2/H (M00881)
Pyrimidine deoxyribonucleotide biosynthesis, UDP => dTTP (M00938)
Proline degradation, proline => glutamate (M00970)
UDP-GlcNAc biosynthesis, prokaryotes, Fru-6P => UDP-GlcNAc (M00909)
UDP-MurNAc biosynthesis, Fru-6P => UDP-MurNAc (M00995)
Ornithine-ammonia cycle (M00978)
Methylcitrate cycle (M00982)
GDP-Man biosynthesis, Fru-6P => GDP-Man (M01000)
